# Cardiolipin Biosynthesis CL(10:0/11:0/15:0/i-22:0) (SMP0597849)

Organism: Rattus norvegicus
Category: Metabolite Pathway / Metabolic
Propagated by homology from SMP0176015

## Description
Cardiolipin (CL) is an important component of the inner mitochondrial membrane where it constitutes about 20% of the total lipid composition. It is essential for the optimal function of numerous enzymes that are involved in mitochondrial energy metabolism (Wikipedia). Cardiolipin biosynthesis occurs mainly in the mitochondria, but there also exists an alternative synthesis route for CDP-diacylglycerol that takes place in the endoplasmic reticulum. This second route may supplement this pathway. All membrane-localized enzymes are coloured dark green in the image. First, dihydroxyacetone phosphate (or glycerone phosphate) from glycolysis is used by the cytosolic enzyme glycerol-3-phosphate dehydrogenase [NAD(+)] to synthesize sn-glycerol 3-phosphate. Second, the mitochondrial outer membrane enzyme glycerol-3-phosphate acyltransferase esterifies an acyl-group to the sn-1 position of sn-glycerol 3-phosphate to form 1-acyl-sn-glycerol 3-phosphate (lysophosphatidic acid or LPA). Third, the enzyme 1-acyl-sn-glycerol-3-phosphate acyltransferase converts LPA into phosphatidic acid (PA or 1,2-diacyl-sn-glycerol 3-phosphate) by esterifying an acyl-group to the sn-2 position of the glycerol backbone. PA is then transferred to the inner mitochondrial membrane to continue cardiolipin synthesis. Fourth, magnesium-dependent phosphatidate cytidylyltransferase catalyzes the conversion of PA into CDP-diacylglycerol. Fifth, CDP-diacylglycerol--glycerol-3-phosphate 3-phosphatidyltransferase synthesizes phosphatidylglycerophosphate (PGP). Sixth, phosphatidylglycerophosphatase and protein-tyrosine phosphatase dephosphorylates PGP to form phosphatidylglycerol (PG). Last, cardiolipin synthase catalyzes the synthesis of cardiolipin by transferring a phosphatidyl group from a second CDP-diacylglycerol to PG. It requires a divalent metal cation cofactor.

## References
PMID 15057822, PMID 22673903, PMID 15489334, PMID 15632090